phospholipid biosynthesis (CL(18:1(9Z)/18:1(9Z)/17:0cycw7c/15:0cyclo)) (PW001671)

Organism: Escherichia coli K-12 MG1655
Source: ECMDB

Reactions of these enzymes among the pathway's metabolites:
1. Dihydroxyacetone phosphate + Hydrogen Ion + NADPH => NADP + Glycerol 3-phosphate; enzyme: Glycerol-3-phosphate dehydrogenase [NAD(P)+] (gpsA)
2. DG(19:1(9Z)/18:1(9Z)/0:0) + Hydrogen Ion + Cytidine triphosphate => Pyrophosphate + CDP-DG(19:1(9Z)/18:1(9Z)); enzyme: Phosphatidate cytidylyltransferase (cdsA)
3. CDP-DG(19:1(9Z)/18:1(9Z)) + Glycerol 3-phosphate => Hydrogen Ion + Cytidine monophosphate + PGP(18:1(9Z)/18:1(9Z)); enzyme: CDP-diacylglycerol--glycerol-3-phosphate 3-phosphatidyltransferase (pgsA)

Proteins:
1-acyl-sn-glycerol-3-phosphate acyltransferase (plsC, b3018, P26647); Acyl carrier protein (acpP, b1094, P0A6A8); CDP-diacylglycerol--glycerol-3-phosphate 3-phosphatidyltransferase (pgsA, b1912, P0ABF8); CDP-diacylglycerol--serine O-phosphatidyltransferase (pssA, b2585, P23830); Cardiolipin synthase C (clsC, b1046, P75919); Glycerol-3-phosphate acyltransferase (plsB, b4041, P0A7A7); Glycerol-3-phosphate dehydrogenase [NAD(P)+] (gpsA, b3608, P0A6S7); Phosphatidate cytidylyltransferase (cdsA, b0175, P0ABG1); Phosphatidylserine decarboxylase proenzyme (psd, b4160, P0A8K1)

Metabolites:
CDP-DG(19:1(9Z)/18:1(9Z)); CL(18:1(9Z)/18:1(9Z)/17:0cycw7c/15:0cyclo); Carbon dioxide; Coenzyme A; Cytidine monophosphate; Cytidine triphosphate; DG(19:1(9Z)/18:1(9Z)/0:0); Dihydroxyacetone phosphate; Ethanolamine; Glycerol 3-phosphate; Hydrogen ion; L-Serine; LPA(18:1(9Z)/0:0); NADP; NADPH; Octadecenoyl-CoA (N-C18:1CoA); PE(15:0/17:0cycw7c); PE(18:1(9Z)/18:0); PG(18:1(9Z)/18:1(9Z)); PGP(18:1(9Z)/18:1(9Z)); PS(19:iso/18:1(9Z)); Pyrophosphate; Stearoyl-CoA